One subsystem of AGORA2 Acinetobacter baumannii AB1H8, a genome-scale metabolic model of Acinetobacter baumannii AB1H8, version 2.01: 3 reactions and 4 genes.

1. D-Fructose 1-Phosphate D-Glyceraldehyde-3-Phosphate-Lyase, EC 4.1.2.13
   D-Fructose 1-phosphate <-> Dihydroxyacetone phosphate + D-Glyceraldehyde  (cytosol)
   Genes: B820_RS0101125
   Rhea 30854; KEGG R02568; MetaNetX MNXR99460

2. Phosphomannomutase, EC 5.4.2.8
   D-Mannose 1-phosphate <-> D-Mannose 6-phosphate  (cytosol)
   Genes: B820_RS0105075 or B820_RS0118940
   Rhea 11143; KEGG R01818; MetaNetX MNXR101729

3. Mannose-6-Phosphate Isomerase, EC 5.3.1.8
   D-Mannose 6-phosphate <-> D-Fructose 6-phosphate  (cytosol)
   Genes: B820_RS0104730
   KEGG R01819; MetaNetX MNXR101382

Genes: B820_RS0101125, B820_RS0104730, B820_RS0105075, B820_RS0118940

Subsystem: Fructose and mannose metabolism